552398.0 (lanl/friendlyNets): Pantothenate and CoA biosynthesis
Organism: Ruminococcaceae bacterium D16
15 reactions and 6 genes.
The model file names no subsystems; reactions are grouped by the subsystem or pathway that their identifiers have in BiGG, VMH, KEGG or MetaCyc, so a group may be only a fragment of its pathway.

1. ATP:pantothenate 4'-phosphotransferase, EC 2.7.1.33
   PAN + ATP => ADP + H+ + 4-phosphopantothenate  (cytosol)
   Genes: EGJ46807.1

2. (R)-4'-Phosphopantothenate:L-cysteine ligase, EC 6.3.2.5
   CTP + L-Cysteine + 4-phosphopantothenate => (R)-4'-Phosphopantothenoyl-L-cysteine + PPi + CMP + 2 H+  (cytosol)
   Genes: EGJ46806.1

3. N-[(R)-4'-Phosphopantothenoyl]-L-cysteine carboxy-lyase, EC 4.1.1.36
   H+ + (R)-4'-Phosphopantothenoyl-L-cysteine => CO2 + Phosphopantetheine  (cytosol)
   Genes: EGJ46806.1

4. ATP:pantetheine-4'-phosphate adenylyltransferase, EC 2.7.7.3
   Phosphopantetheine + ATP => PPi + Dephospho-CoA  (cytosol)
   Genes: EGJ48221.1

5. ATP:dephospho-CoA 3'-phosphotransferase, EC 2.7.1.24
   ATP + Dephospho-CoA => ADP + CoA + H+  (cytosol)

6. (R)-4'-Phosphopantothenate:L-cysteine ligase, EC 6.3.2.5, 6.3.2.51
   ATP + L-Cysteine + 4-phosphopantothenate => PPi + AMP + 2 H+ + (R)-4'-Phosphopantothenoyl-L-cysteine  (cytosol)
   Genes: EGJ46806.1

7. ATP:pantothenate 4'-phosphotransferase, EC 2.7.1.33
   N-Pantothenoylcysteine + ATP => ADP + H+ + (R)-4'-Phosphopantothenoyl-L-cysteine  (cytosol)
   Genes: EGJ46807.1

8. (R)-Pantoate:NADP+ 2-oxidoreductase, EC 1.1.1.169
   Pantoate + NADP <=> 2-Dehydropantoate + NADPH + H+  (cytosol)
   Genes: EGJ45991.1

9. ATP:pantothenate 4'-phosphotransferase, EC 2.7.1.33, 2.7.1.34
   Pantetheine + ATP => ADP + H+ + Phosphopantetheine  (cytosol)
   Genes: EGJ46807.1

10. 2,3-Dihydroxy-3-methylbutanoate:NADP+ oxidoreductase (isomerizing), EC 1.1.1.86
   ALCTT + NADPH + H+ <=> NADP + 2,3-Dihydroxy-isovalerate  (cytosol)
   Genes: EGJ45986.1

11. 2,3-Dihydroxy-3-methylbutanoate hydro-lyase, EC 4.2.1.9
   2,3-Dihydroxy-isovalerate => 3-Methyl-2-oxobutanoate + H2O  (cytosol)
   Genes: EGJ45983.2

12. 5,10-Methylenetetrahydrofolate:3-methyl-2-oxobutanoate hydroxymethyltransferase, EC 2.1.2.11
   H2O + 3-Methyl-2-oxobutanoate + 5-10-Methylenetetrahydrofolate => Tetrahydrofolate + 2-Dehydropantoate  (cytosol)

13. CoA:apo-[acyl-carrier-protein] pantetheinephosphotransferase, EC 2.7.8.-, 2.7.8.7
   CoA + apo-ACP => Adenosine 3-5-bisphosphate + ACP  (cytosol)

14. ATP:(R)-pantoate 4-phosphotransferase, EC 2.7.1.169
   ATP + Pantoate => ADP + H+ + (2R)-2-hydroxy-3,3-dimethyl-4-(phosphonatooxy)butanoate  (cytosol)

15. (R)-4-phosphopantoate:beta-alanine ligase (AMP-forming), EC 6.3.2.36
   (2R)-2-hydroxy-3,3-dimethyl-4-(phosphonatooxy)butanoate + ATP + beta-Alanine => PPi + AMP + 2 H+ + 4-phosphopantothenate  (cytosol)

Genes: EGJ46806.1, EGJ45983.2, EGJ48221.1, EGJ46807.1, EGJ45991.1, EGJ45986.1